Pathway: Metabolic pathways - Streptococcus equi subsp. zooepidemicus H70 (part 4 of 4)
KEGG pathway seq01100
Organism: Streptococcus equi subsp. zooepidemicus H70 (Prokaryotes > Bacteria > Bacilli > Streptococcus)
The steps and any description are KEGG's general ones. This genome's genes are matched to them by orthology.

Further reactions
* D-Galactosamine 6-phosphate <=> D-Tagatose 6-phosphate. D-Galactosamine 6-phosphate + H2O <=> D-Tagatose 6-phosphate + Ammonia (R08365, EC 3.5.99.-). Catalysed by D-galactosamine 6-phosphate deaminase/isomerase: SZO_12160.
* D-Tagatose 6-phosphate <=> D-Tagatose 1,6-bisphosphate. D-Tagatose 6-phosphate + ATP <=> D-Tagatose 1,6-bisphosphate + ADP (R03236, EC 2.7.1.11, 2.7.1.144). Catalysed by 6-phosphofructokinase 1: SZO_10830; tagatose 6-phosphate kinase: SZO_15270.
* D-Tagatose 1,6-bisphosphate <=> D-Glyceraldehyde 3-phosphate. D-Tagatose 1,6-bisphosphate <=> Glycerone phosphate + D-Glyceraldehyde 3-phosphate (R01069, EC 4.1.2.40). Catalysed by tagatose 1,6-diphosphate aldolase: SZO_12150, lacD (SZO_15260).
* D-Tagatose 6-phosphate <=> D-Tagatose 1,6-bisphosphate. CTP + D-Tagatose 6-phosphate <=> CDP + D-Tagatose 1,6-bisphosphate (R03237, EC 2.7.1.11). Catalysed by 6-phosphofructokinase 1: SZO_10830.
* D-Tagatose 6-phosphate <=> D-Tagatose 1,6-bisphosphate. UTP + D-Tagatose 6-phosphate <=> UDP + D-Tagatose 1,6-bisphosphate (R03238, EC 2.7.1.11). Catalysed by 6-phosphofructokinase 1: SZO_10830.
* D-Tagatose 6-phosphate <=> D-Tagatose 1,6-bisphosphate. ITP + D-Tagatose 6-phosphate <=> IDP + D-Tagatose 1,6-bisphosphate (R03239, EC 2.7.1.11). Catalysed by 6-phosphofructokinase 1: SZO_10830.
* myo-Inositol 4-phosphate <=> myo-Inositol. myo-Inositol 4-phosphate + H2O <=> myo-Inositol + Orthophosphate (R01186, EC 3.1.3.25). Catalysed by myo-inositol-1(or 4)-monophosphatase: SZO_10550.
* Glycerone <=> Glycerone phosphate. Phosphoenolpyruvate + Glycerone <=> Pyruvate + Glycerone phosphate (R01012, EC 2.7.1.121). Catalysed by phosphoenolpyruvate---glycerone phosphotransferase subunit DhaK: dhaK (SZO_05660); phosphoenolpyruvate---glycerone phosphotransferase subunit DhaL: dhaL (SZO_05670); phosphoenolpyruvate---glycerone phosphotransferase subunit DhaM: SZO_05680.
* Glycerone <=> Glycerol. Glycerol + NAD+ <=> Glycerone + NADH + H+ (R01034, EC 1.1.1.6). Catalysed by glycerol dehydrogenase: SZO_18150.
* 3,4-Dihydroxymandelaldehyde <=> 3,4-Dihydroxyphenylethyleneglycol. 3,4-Dihydroxyphenylethyleneglycol + NAD+ <=> 3,4-Dihydroxymandelaldehyde + NADH + H+ (R04880, EC 1.1.1.1). Catalysed by acetaldehyde dehydrogenase / alcohol dehydrogenase: SZO_00440; alcohol dehydrogenase, propanol-preferring: SZO_00460.
* 3'-Phosphoadenylyl sulfate <=> Adenylyl sulfate. 3'-Phosphoadenylyl sulfate + H2O <=> Adenylyl sulfate + Orthophosphate (R00508, EC 3.1.3.7). Catalysed by bifunctional oligoribonuclease and PAP phosphatase NrnA: SZO_12070.
* Lactose <=> alpha-D-Glucose + D-Galactose. Lactose + H2O <=> alpha-D-Glucose + D-Galactose (R01678, EC 3.2.1.23). Catalysed by beta-galactosidase: SZO_04600.
* Lactose <=> Lactose 6'-phosphate. Protein N(pi)-phospho-L-histidine + Lactose <=> Protein histidine + Lactose 6'-phosphate (R04393, EC 2.7.1.207). Catalysed by lactose PTS system EIIA component: lacF (SZO_15240); lactose PTS system EIICB component: lacE (SZO_15230).
* Lactose 6'-phosphate <=> D-Galactose 6-phosphate. Lactose 6'-phosphate + H2O <=> beta-D-Glucose + D-Galactose 6-phosphate (R03256, EC 3.2.1.85). Catalysed by 6-phospho-beta-galactosidase: lacG (SZO_15220).
* D-Galactose 6-phosphate <=> D-Tagatose 6-phosphate (R03240, EC 5.3.1.26). Catalysed by galactose-6-phosphate isomerase: SZO_15280, SZO_15290.
* Raffinose <=> Melibiose. Raffinose + H2O <=> Melibiose + D-Fructose (R02410, EC 3.2.1.26). Catalysed by beta-fructofuranosidase: SZO_16160.
* Stachyose <=> D-Gal alpha 1->6D-Gal alpha 1->6D-Glucose. Stachyose + H2O <=> D-Gal alpha 1->6D-Gal alpha 1->6D-Glucose + D-Fructose (R03635, EC 3.2.1.26). Catalysed by beta-fructofuranosidase: SZO_16160.
* sn-Glycerol 3-phosphate <=> Glycerone phosphate. sn-Glycerol 3-phosphate + NAD+ <=> Glycerone phosphate + NADH + H+ (R00842, EC 1.1.1.94). Catalysed by glycerol-3-phosphate dehydrogenase (NAD(P)+): SZO_17500.
* sn-Glycerol 3-phosphate <=> Glycerone phosphate. sn-Glycerol 3-phosphate + NADP+ <=> Glycerone phosphate + NADPH + H+ (R00844, EC 1.1.1.94). Catalysed by glycerol-3-phosphate dehydrogenase (NAD(P)+): SZO_17500.
* sn-Glycerol 3-phosphate <=> Glycerol. ATP + Glycerol <=> ADP + sn-Glycerol 3-phosphate (R00847, EC 2.7.1.30). Catalysed by glycerol kinase: SZO_03690.
* sn-Glycerol 3-phosphate <=> 1-Acyl-sn-glycerol 3-phosphate. Acyl phosphate + sn-Glycerol 3-phosphate <=> 1-Acyl-sn-glycerol 3-phosphate + Orthophosphate (R12241, EC 2.3.1.275). Catalysed by acyl phosphate:glycerol-3-phosphate acyltransferase: SZO_08220.
* 1,2-Diacyl-sn-glycerol <=> Phosphatidate. ATP + 1,2-Diacyl-sn-glycerol <=> ADP + Phosphatidate (R02240, EC 2.7.1.107). Catalysed by diacylglycerol kinase (ATP): SZO_11760.
* Diglucosyldiacylglycerol <=> Glycerophosphoglycoglycerolipid. Phosphatidylglycerol + Diglucosyldiacylglycerol <=> 1,2-Diacyl-sn-glycerol + Glycerophosphoglycoglycerolipid (R05081, EC 2.7.8.20). Catalysed by lipoteichoic acid synthase: SZO_11000.
* 1,2-Diacyl-sn-glycerol <=> 1,2-Diacyl-3-alpha-D-glucosyl-sn-glycerol. UDP-glucose + 1,2-Diacyl-sn-glycerol <=> UDP + 1,2-Diacyl-3-alpha-D-glucosyl-sn-glycerol (R10850, EC 2.4.1.337). Catalysed by 1,2-diacylglycerol 3-alpha-glucosyltransferase: SZO_05510.
* 1,2-Diacyl-3-alpha-D-glucosyl-sn-glycerol <=> alpha-Kojibiosyldiacylglycerol. UDP-glucose + 1,2-Diacyl-3-alpha-D-glucosyl-sn-glycerol <=> UDP + alpha-Kojibiosyldiacylglycerol (R05164, EC 2.4.1.208). Catalysed by 1,2-diacylglycerol-3-alpha-glucose alpha-1,2-glucosyltransferase: SZO_05500.
* alpha-Kojibiosyldiacylglycerol <=> Glycerophosphoglycoglycerolipid. Phosphatidylglycerol + alpha-Kojibiosyldiacylglycerol <=> 1,2-Diacyl-sn-glycerol + Glycerophosphoglycoglycerolipid (R10849, EC 2.7.8.20). Catalysed by lipoteichoic acid synthase: SZO_11000.
* N-Acetyl-D-glucosamine 6-phosphate <=> D-Glucosamine 6-phosphate. N-Acetyl-D-glucosamine 6-phosphate + H2O <=> D-Glucosamine 6-phosphate + Acetate (R02059, EC 3.5.1.25). Catalysed by N-acetylglucosamine-6-phosphate deacetylase: SZO_15080.
* N-Acetyl-D-glucosamine 6-phosphate <=> N-Acetyl-D-mannosamine 6-phosphate (R02087, EC 5.1.3.9). Catalysed by N-acylglucosamine-6-phosphate 2-epimerase: SZO_17120, SZO_17160.
* CDP-diacylglycerol <=> Phosphatidylglycerophosphate. CDP-diacylglycerol + sn-Glycerol 3-phosphate <=> CMP + Phosphatidylglycerophosphate (R01801, EC 2.7.8.5). Catalysed by CDP-diacylglycerol---glycerol-3-phosphate 3-phosphatidyltransferase: SZO_19220.
* Phosphatidylglycerophosphate <=> Phosphatidylglycerol. Phosphatidylglycerophosphate + H2O <=> Phosphatidylglycerol + Orthophosphate (R02029, EC 3.1.3.27). Catalysed by phosphatidylglycerophosphatase: SZO_02840.
* Cardiolipin <=> Phosphatidylglycerol. 2 Phosphatidylglycerol <=> Cardiolipin + Glycerol (R07390, EC 2.7.8.-). Catalysed by cardiolipin synthase A/B: SZO_10140.
* D-Glucose 6-phosphate <=> D-Glucose. ATP + D-Glucose <=> ADP + D-Glucose 6-phosphate (R00299, EC 2.7.1.2). Catalysed by glucokinase: SZO_14040.
* D-Glucose 6-phosphate <=> D-Fructose 6-phosphate (R00771, EC 5.3.1.9). Catalysed by glucose-6-phosphate isomerase: SZO_01740.
* Lactosylceramide <=> Glucosylceramide. Lactosylceramide + H2O <=> Glucosylceramide + D-Galactose (R03355, EC 3.2.1.23). Catalysed by beta-galactosidase: SZO_04600.
* Cys-Gly <=> Glycine + L-Cysteine. Cys-Gly + H2O <=> L-Cysteine + Glycine (R00899, EC 3.4.11.2). Catalysed by aminopeptidase N: SZO_10470.
* R-S-Cysteinylglycine <=> S-Substituted L-cysteine. R-S-Cysteinylglycine + H2O <=> S-Substituted L-cysteine + Glycine (R04951, EC 3.4.11.2). Catalysed by aminopeptidase N: SZO_10470.
* Glutathione disulfide <=> Glutathione. 2 Glutathione + NADP+ <=> Glutathione disulfide + NADPH + H+ (R00115, EC 1.8.1.7). Catalysed by glutathione reductase (NADPH): SZO_10950.
* Glutathione disulfide <=> Glutathione. Hydrogen peroxide + 2 Glutathione <=> Glutathione disulfide + 2 H2O (R00274, EC 1.11.1.9). Catalysed by glutathione peroxidase: SZO_12440.
* 4-Hydroxy-2-oxoglutarate <=> Glyoxylate. 4-Hydroxy-2-oxoglutarate <=> Pyruvate + Glyoxylate (R00470, EC 4.1.3.42). Catalysed by 2-dehydro-3-deoxyphosphogluconate aldolase / (4S)-4-hydroxy-2-oxoglutarate aldolase: SZO_06670, SZO_13130.
* L-Asparagine <=> L-Aspartate. ATP + L-Aspartate + Ammonia <=> AMP + Diphosphate + L-Asparagine (R00483, EC 6.3.1.1). Catalysed by aspartate--ammonia ligase: SZO_14180.
* L-Asparagine <=> L-Aspartate. L-Asparagine + H2O <=> L-Aspartate + Ammonia (R00485, EC 3.5.1.1). Catalysed by L-asparaginase: SZO_15960.
* ITP <=> IMP. ITP + H2O <=> IMP + Diphosphate (R00720, EC 3.6.1.66). Catalysed by XTP/dITP diphosphohydrolase: SZO_03260.
* ITP <=> IDP. ATP + IDP <=> ADP + ITP (R00722, EC 2.7.4.6). Catalysed by nucleoside-diphosphate kinase: SZO_08960.
* Ethanol <=> Acetaldehyde. Ethanol + NAD+ <=> Acetaldehyde + NADH + H+ (R00754, EC 1.1.1.1). Catalysed by acetaldehyde dehydrogenase / alcohol dehydrogenase: SZO_00440; alcohol dehydrogenase, propanol-preferring: SZO_00460.
* D-Ribose <=> D-Ribose 5-phosphate. ATP + D-Ribose <=> ADP + D-Ribose 5-phosphate (R01051, EC 2.7.1.15). Catalysed by ribokinase: rbsK (SZO_15150).
* ADP-ribose <=> D-Ribose 5-phosphate. ADP-ribose + H2O <=> AMP + D-Ribose 5-phosphate (R01054, EC 3.6.1.13, 3.6.1.-). Catalysed by ADP-ribose diphosphatase: SZO_04780.
* Butanal <=> Butanoyl-CoA. Butanal + CoA + NAD+ <=> Butanoyl-CoA + NADH + H+ (R01172, EC 1.2.1.10). Catalysed by acetaldehyde dehydrogenase / alcohol dehydrogenase: SZO_00440.
* L-Asparagine <=> 2-Oxosuccinamate. L-Asparagine + 2-Oxo acid <=> 2-Oxosuccinamate + L-Amino acid (R01346, EC 2.6.1.14). Catalysed by asparagine---oxo-acid transaminase: SZO_12250.
* Deoxycytidine <=> dCMP. dCMP + H2O <=> Deoxycytidine + Orthophosphate (R01664, EC 3.1.3.5). Catalysed by 5'-nucleotidase: SZO_08800.
* Butanoic acid <=> Butanoyl-CoA. Butanoyl-CoA + Acetate <=> Butanoic acid + Acetyl-CoA (R01179, EC 2.8.3.8). Catalysed by acetate CoA/acetoacetate CoA-transferase alpha subunit: SZO_05200; acetate CoA/acetoacetate CoA-transferase beta subunit: SZO_05210.
* (R)-S-Lactoylglutathione <=> (R)-Lactate. (R)-S-Lactoylglutathione + H2O <=> Glutathione + (R)-Lactate (R01736, EC 3.1.2.6). Catalysed by hydroxyacylglutathione hydrolase: SZO_12280.
* (S)-Lactaldehyde <=> Methylglyoxal. (S)-Lactaldehyde + NAD+ <=> Methylglyoxal + NADH + H+ (R10715, EC 1.1.1.6). Catalysed by glycerol dehydrogenase: SZO_18150.
* Nicotinamide-beta-riboside <=> Nicotinamide. Nicotinamide-beta-riboside + Orthophosphate <=> Nicotinamide + alpha-D-Ribose 1-phosphate (R02294, EC 2.4.2.1). Catalysed by purine-nucleoside phosphorylase: SZO_08090.
* Nicotinamide-beta-riboside <=> Nicotinamide D-ribonucleotide. Nicotinamide D-ribonucleotide + H2O <=> Nicotinamide-beta-riboside + Orthophosphate (R02323, EC 3.1.3.5). Catalysed by 5'-nucleotidase: SZO_08800.
* Nicotinamide D-ribonucleotide <=> NAD+. ATP + Nicotinamide D-ribonucleotide <=> Diphosphate + NAD+ (R00137, EC 2.7.7.18). Catalysed by nicotinate-nucleotide adenylyltransferase: SZO_02870.
* Deoxycytidine <=> Deoxyuridine. Deoxycytidine + H2O <=> Deoxyuridine + Ammonia (R02485, EC 3.5.4.5). Catalysed by cytidine deaminase: SZO_10250.
* Deoxyuridine <=> dUMP. ATP + Deoxyuridine <=> ADP + dUMP (R02099, EC 2.7.1.21). Catalysed by thymidine kinase: SZO_09330.
* Deoxyuridine <=> dUMP. dUMP + H2O <=> Deoxyuridine + Orthophosphate (R02102, EC 3.1.3.5). Catalysed by 5'-nucleotidase: SZO_08800.
* Deoxyuridine <=> Uracil. Deoxyuridine + Orthophosphate <=> Uracil + 2-Deoxy-D-ribose 1-phosphate (R02484, EC 2.4.2.2, 2.4.2.1). Catalysed by pyrimidine-nucleoside phosphorylase: SZO_10270; purine-nucleoside phosphorylase: SZO_08090.
* beta-D-Fructose 6-phosphate <=> alpha-D-Glucose 6-phosphate. alpha-D-Glucose 6-phosphate <=> beta-D-Fructose 6-phosphate (R02740, EC 5.3.1.9). Catalysed by glucose-6-phosphate isomerase: SZO_01740.
* 2-Deoxy-D-ribose 1-phosphate <=> 2-Deoxy-D-ribose 5-phosphate (R02749, EC 5.4.2.7). Catalysed by phosphopentomutase: SZO_08080.
* 2-Deoxy-D-ribose 5-phosphate <=> D-Glyceraldehyde 3-phosphate. 2-Deoxy-D-ribose 5-phosphate <=> D-Glyceraldehyde 3-phosphate + Acetaldehyde (R01066, EC 4.1.2.4). Catalysed by deoxyribose-phosphate aldolase: SZO_10260.
* 2-Deoxy-D-ribose 5-phosphate <=> Deoxyribose. 2-Deoxy-D-ribose 5-phosphate + ADP <=> Deoxyribose + ATP (R02750, EC 2.7.1.15). Catalysed by ribokinase: rbsK.
* 3-Oxoacyl-[acyl-carrier protein] <=> (3R)-3-Hydroxyacyl-[acyl-carrier protein]. (3R)-3-Hydroxyacyl-[acyl-carrier protein] + NADP+ <=> 3-Oxoacyl-[acyl-carrier protein] + NADPH + H+ (R02767, EC 1.1.1.100). Catalysed by 3-oxoacyl-[acyl-carrier protein] reductase: SZO_04740, SZO_15700.
* (3R)-3-Hydroxyacyl-[acyl-carrier protein] <=> trans-2,3-Dehydroacyl-[acyl-carrier protein]. (3R)-3-Hydroxyacyl-[acyl-carrier protein] <=> trans-2,3-Dehydroacyl-[acyl-carrier protein] + H2O (R10208, EC 4.2.1.59). Catalysed by 3-hydroxyacyl-[acyl-carrier-protein] dehydratase: SZO_15670.
* UDP-N-acetylmuramoyl-L-alanine <=> UDP-N-acetylmuramoyl-L-alanyl-D-glutamate. ATP + UDP-N-acetylmuramoyl-L-alanine + D-Glutamate <=> ADP + Orthophosphate + UDP-N-acetylmuramoyl-L-alanyl-D-glutamate (R02783, EC 6.3.2.9). Catalysed by UDP-N-acetylmuramoylalanine--D-glutamate ligase: SZO_14000.
* UDP-N-acetylmuramoyl-L-alanyl-D-glutamate <=> UDP-N-acetylmuramoyl-L-alanyl-gamma-D-glutamyl-L-lysine. ATP + UDP-N-acetylmuramoyl-L-alanyl-D-glutamate + L-Lysine <=> ADP + Orthophosphate + UDP-N-acetylmuramoyl-L-alanyl-gamma-D-glutamyl-L-lysine (R02786, EC 6.3.2.7). Catalysed by UDP-N-acetylmuramoyl-L-alanyl-D-glutamate-L-lysine ligase: SZO_03550.
* UDP-N-acetylmuramoyl-L-alanyl-gamma-D-glutamyl-L-lysine <=> UDPMurNAc(oyl-L-Ala-D-gamma-Glu-L-Lys-D-Ala-D-Ala). ATP + UDP-N-acetylmuramoyl-L-alanyl-gamma-D-glutamyl-L-lysine + D-Alanyl-D-alanine <=> ADP + Orthophosphate + UDPMurNAc(oyl-L-Ala-D-gamma-Glu-L-Lys-D-Ala-D-Ala) (R04573, EC 6.3.2.10). Catalysed by UDP-N-acetylmuramoyl-tripeptide--D-alanyl-D-alanine ligase: SZO_13540.
* UDPMurNAc(oyl-L-Ala-D-gamma-Glu-L-Lys-D-Ala-D-Ala) <=> MurAc(oyl-L-Ala-D-gamma-Glu-L-Lys-D-Ala-D-Ala)-diphospho-undecaprenol. UDPMurNAc(oyl-L-Ala-D-gamma-Glu-L-Lys-D-Ala-D-Ala) + di-trans,poly-cis-Undecaprenyl phosphate <=> UMP + MurAc(oyl-L-Ala-D-gamma-Glu-L-Lys-D-Ala-D-Ala)-diphospho-undecaprenol (R05629, EC 2.7.8.13). Catalysed by phospho-N-acetylmuramoyl-pentapeptide-transferase: SZO_03830.
* MurAc(oyl-L-Ala-D-gamma-Glu-L-Lys-D-Ala-D-Ala)-diphospho-undecaprenol <=> Undecaprenyl-diphospho-N-acetylmuramoyl-(N-acetylglucosamine)-L-alanyl-gamma-D-glutamyl-L-lysyl-D-alanyl-D-alanine. MurAc(oyl-L-Ala-D-gamma-Glu-L-Lys-D-Ala-D-Ala)-diphospho-undecaprenol + UDP-N-acetyl-alpha-D-glucosamine <=> Undecaprenyl-diphospho-N-acetylmuramoyl-(N-acetylglucosamine)-L-alanyl-gamma-D-glutamyl-L-lysyl-D-alanyl-D-alanine + UDP (R05662, EC 2.4.1.227). Catalysed by UDP-N-acetylglucosamine--N-acetylmuramyl-(pentapeptide) pyrophosphoryl-undecaprenol N-acetylglucosamine transferase: SZO_13990.
* Undecaprenyl-diphospho-N-acetylmuramoyl-(N-acetylglucosamine)-L-alanyl-gamma-D-glutamyl-L-lysyl-D-alanyl-D-alanine <=> Undecaprenyl-diphospho-N-acetylmuramoyl-(N-acetylglucosamine)-L-alanyl-D-isoglutaminyl-L-lysyl-D-alanyl-D-alanine. ATP + Undecaprenyl-diphospho-N-acetylmuramoyl-(N-acetylglucosamine)-L-alanyl-gamma-D-glutamyl-L-lysyl-D-alanyl-D-alanine + Ammonia <=> ADP + Orthophosphate + Undecaprenyl-diphospho-N-acetylmuramoyl-(N-acetylglucosamine)-L-alanyl-D-isoglutaminyl-L-lysyl-D-alanyl-D-alanine (R05030, EC 6.3.5.13). Catalysed by lipid II isoglutaminyl synthase (glutamine-hydrolysing): SZO_07450; lipid II isoglutaminyl synthase (glutamine-hydrolysing): SZO_07460.
* Undecaprenyl-diphospho-N-acetylmuramoyl-(N-acetylglucosamine)-L-alanyl-gamma-D-glutamyl-L-lysyl-D-alanyl-D-alanine <=> Undecaprenyl-diphospho-N-acetylmuramoyl-(N-acetylglucosamine)-L-alanyl-gamma-D-glutamyl-L-lysyl-(L-alanyl)-D-alanyl-D-alanine. L-Alanyl-tRNA + Undecaprenyl-diphospho-N-acetylmuramoyl-(N-acetylglucosamine)-L-alanyl-gamma-D-glutamyl-L-lysyl-D-alanyl-D-alanine <=> tRNA(Ala) + Undecaprenyl-diphospho-N-acetylmuramoyl-(N-acetylglucosamine)-L-alanyl-gamma-D-glutamyl-L-lysyl-(L-alanyl)-D-alanyl-D-alanine (R08779, EC 2.3.2.10). Catalysed by serine/alanine adding enzyme: SZO_06490, SZO_09500.
* Undecaprenyl-diphospho-N-acetylmuramoyl-(N-acetylglucosamine)-L-alanyl-gamma-D-glutamyl-L-lysyl-(L-alanyl)-D-alanyl-D-alanine <=> Undecaprenyl-diphospho-N-acetylmuramoyl-(N-acetylglucosamine)-L-alanyl-gamma-D-glutamyl-L-lysyl-(L-alanyl-L-alanyl)-D-alanyl-D-alanine. L-Alanyl-tRNA + Undecaprenyl-diphospho-N-acetylmuramoyl-(N-acetylglucosamine)-L-alanyl-gamma-D-glutamyl-L-lysyl-(L-alanyl)-D-alanyl-D-alanine <=> tRNA(Ala) + Undecaprenyl-diphospho-N-acetylmuramoyl-(N-acetylglucosamine)-L-alanyl-gamma-D-glutamyl-L-lysyl-(L-alanyl-L-alanyl)-D-alanyl-D-alanine (R08780, EC 2.3.2.-). Catalysed by alanine adding enzyme: SZO_06480.
* XTP <=> Xanthosine 5'-phosphate. XTP + H2O <=> Xanthosine 5'-phosphate + Diphosphate (R02720, EC 3.6.1.66). Catalysed by XTP/dITP diphosphohydrolase: SZO_03260.
* Pantetheine <=> Pantetheine 4'-phosphate. ATP + Pantetheine <=> ADP + Pantetheine 4'-phosphate (R02971, EC 2.7.1.33). Catalysed by type I pantothenate kinase: SZO_10290.
* 3-Mercaptolactate <=> Mercaptopyruvate. 3-Mercaptolactate + NAD+ <=> Mercaptopyruvate + NADH + H+ (R03104, EC 1.1.1.27). Catalysed by L-lactate dehydrogenase: SZO_09420.
* UDP-N-acetylmuramoyl-L-alanine <=> UDP-N-acetylmuramate. ATP + UDP-N-acetylmuramate + L-Alanine <=> ADP + Orthophosphate + UDP-N-acetylmuramoyl-L-alanine (R03193, EC 6.3.2.8). Catalysed by UDP-N-acetylmuramate--alanine ligase: SZO_03150.
* Carbamate <=> Carbamoyl phosphate. ATP + Carbamate <=> ADP + Carbamoyl phosphate (R01395, EC 2.7.2.2, 6.3.5.5). Catalysed by carbamate kinase: SZO_14190; carbamoyl-phosphate synthase large subunit: SZO_08480; carbamoyl-phosphate synthase small subunit: SZO_08470.
* L-Selenocysteine <=> L-Alanine + Hydrogen selenide. L-Selenocysteine + Reduced acceptor <=> Hydrogen selenide + L-Alanine + Acceptor (R03599, EC 4.4.1.16). Catalysed by cysteine desulfurase / selenocysteine lyase: SZO_02710.
* Glutaminyl-tRNA <=> L-Glutamyl-tRNA(Gln). Glutaminyl-tRNA + L-Glutamate + Orthophosphate + ADP <=> L-Glutamyl-tRNA(Gln) + L-Glutamine + ATP + H2O (R03905, EC 6.3.5.7). Catalysed by aspartyl-tRNA(Asn)/glutamyl-tRNA(Gln) amidotransferase subunit A: SZO_15890; aspartyl-tRNA(Asn)/glutamyl-tRNA(Gln) amidotransferase subunit B: SZO_15880; aspartyl-tRNA(Asn)/glutamyl-tRNA(Gln) amidotransferase subunit C: SZO_15900.
* L-Glutamyl-tRNA(Gln) <=> L-Glutamate. ATP + L-Glutamate + tRNA(Gln) <=> AMP + Diphosphate + L-Glutamyl-tRNA(Gln) (R03651, EC 6.1.1.24). Catalysed by nondiscriminating glutamyl-tRNA synthetase: SZO_17400.
* GM3 <=> Lactosylceramide. Lactosylceramide + N-Acetylneuraminate <=> GM3 + H2O (R03491, EC 3.2.1.18). Catalysed by sialidase-1: SZO_05310.
* L-Selenomethionine <=> Selenomethionyl-tRNA(Met). ATP + L-Selenomethionine + tRNA(Met) <=> AMP + Diphosphate + Selenomethionyl-tRNA(Met) (R04773, EC 6.1.1.10). Catalysed by methionyl-tRNA synthetase: SZO_14760.
* D-Urobilinogen <=> Bilirubin beta-diglucuronide. Bilirubin beta-diglucuronide + 2 H2O + 3 Reduced acceptor <=> D-Urobilinogen + 2 D-Glucuronate + 3 Acceptor (R04979, EC 3.2.1.31). Catalysed by beta-glucuronidase: SZO_13150.
* trans-3-Chloroallyl aldehyde <=> trans-3-Chloro-2-propene-1-ol. trans-3-Chloro-2-propene-1-ol + NAD+ <=> trans-3-Chloroallyl aldehyde + NADH + H+ (R05233, EC 1.1.1.1). Catalysed by acetaldehyde dehydrogenase / alcohol dehydrogenase: SZO_00440; alcohol dehydrogenase, propanol-preferring: SZO_00460.
* cis-3-Chloroallyl aldehyde <=> cis-3-Chloro-2-propene-1-ol. cis-3-Chloro-2-propene-1-ol + NAD+ <=> cis-3-Chloroallyl aldehyde + NADH + H+ (R05234, EC 1.1.1.1). Catalysed by acetaldehyde dehydrogenase / alcohol dehydrogenase: SZO_00440; alcohol dehydrogenase, propanol-preferring: SZO_00460.
* D-Sorbitol <=> Sorbitol 6-phosphate. Protein N(pi)-phospho-L-histidine + D-Sorbitol <=> Protein histidine + Sorbitol 6-phosphate (R05820, EC 2.7.1.198). Catalysed by glucitol/sorbitol PTS system EIIA component: SZO_01800; glucitol/sorbitol PTS system EIIB component: SZO_01790; glucitol/sorbitol PTS system EIIC component: SZO_01780.
* Sorbitol 6-phosphate <=> D-Fructose 6-phosphate. Sorbitol 6-phosphate + NAD+ <=> D-Fructose 6-phosphate + NADH + H+ (R07133, EC 1.1.1.140). Catalysed by sorbitol-6-phosphate 2-dehydrogenase: sorD (SZO_01750).
* (R)-Lipoate <=> Lipoyl-AMP. ATP + (R)-Lipoate <=> Diphosphate + Lipoyl-AMP (R07770, EC 6.3.1.20). Catalysed by lipoate---protein ligase: SZO_07430.
* N-Acetyl-D-galactosamine <=> N-Acetyl-D-galactosamine 6-phosphate. N-Acetyl-D-galactosamine + Protein N(pi)-phospho-L-histidine <=> N-Acetyl-D-galactosamine 6-phosphate + Protein histidine (R08366, EC 2.7.1.-). Catalysed by N-acetylgalactosamine PTS system EIIA component: SZO_06630; N-acetylgalactosamine PTS system EIIB component: SZO_06610; N-acetylgalactosamine PTS system EIIC component: SZO_06600; N-acetylgalactosamine PTS system EIID component: SZO_06590.
* D-Galactosamine <=> D-Galactosamine 6-phosphate. D-Galactosamine + Protein N(pi)-phospho-L-histidine <=> D-Galactosamine 6-phosphate + Protein histidine (R08367, EC 2.7.1.-). Catalysed by N-acetylgalactosamine PTS system EIIA component: SZO_06630.
* scyllo-Inositol <=> 2,4,6/3,5-Pentahydroxycyclohexanone. scyllo-Inositol + NADP+ <=> 2,4,6/3,5-Pentahydroxycyclohexanone + NADPH + H+ (R09954, EC 1.1.1.-). Catalysed by scyllo-inositol 2-dehydrogenase (NADP+): SZO_04760.
* Maltose 6'-phosphate <=> Maltose. Maltose 6'-phosphate + H2O <=> Maltose + Orthophosphate (R10486, EC 3.1.3.90). Catalysed by maltose 6'-phosphate phosphatase: SZO_01870.
* Propan-2-ol <=> Acetone. Propan-2-ol + NAD+ <=> Acetone + NADH + H+ (R10703, EC 1.1.1.-). Catalysed by alcohol dehydrogenase: SZO_00450.
* Propane-1,2-diol <=> Hydroxyacetone. Propane-1,2-diol + NAD+ <=> Hydroxyacetone + NADH + H+ (R10717, EC 1.1.1.6). Catalysed by glycerol dehydrogenase: SZO_18150.
* L-Allothreonine <=> L-2-Amino-3-oxobutanoic acid. L-Allothreonine + NADP+ <=> L-2-Amino-3-oxobutanoic acid + NADPH + H+ (R10851, EC 1.1.1.381). Catalysed by 3-hydroxy acid dehydrogenase / malonic semialdehyde reductase: SZO_09250.
* (S)-2-Aminobutanoate <=> 2-Oxobutanoate. (S)-2-Aminobutanoate + 2-Oxoglutarate <=> 2-Oxobutanoate + L-Glutamate (R10991, EC 2.6.1.42). Catalysed by branched-chain amino acid aminotransferase: SZO_08260.
* (R)-Lipoate <=> Enzyme N6-(lipoyl)lysine. ATP + (R)-Lipoate + [Lipoyl-carrier protein]-L-lysine <=> Protein N6-(lipoyl)lysine + AMP + Diphosphate (R11143, EC 6.3.1.20). Catalysed by lipoate---protein ligase: SZO_07430.
* Acyl-[acyl-carrier protein] <=> Acyl phosphate. Acyl-[acyl-carrier protein] + Orthophosphate <=> Acyl phosphate + Acyl-carrier protein (R12240, EC 2.3.1.274). Catalysed by phosphate acyltransferase: SZO_00230.
* (R)-Lipoate <=> Lipoylprotein. ATP + (R)-Lipoate + Glycine cleavage system H <=> Lipoylprotein + AMP + Diphosphate (R12433, EC 6.3.1.20). Catalysed by lipoate---protein ligase: SZO_07430.
* Dihydrolipoate <=> Dihydrolipoyl-AMP. ATP + Dihydrolipoate <=> Dihydrolipoyl-AMP + Diphosphate (R12434). Catalysed by lipoate---protein ligase: SZO_07430.
* Acyl-[acyl-carrier protein] + Malonyl-[acyl-carrier protein] <=> 3-Oxoacyl-[acyl-carrier protein] + CO2 + Acyl-carrier protein (R02768, EC 2.3.1.179). Catalysed by 3-oxoacyl-[acyl-carrier-protein] synthase II: SZO_15690.

Other genes on the map
* SZO_13590: penicillin-binding protein 2b [K00687]
* SZO_11680: ATP synthase A chain [K02108]
* SZO_11670: ATP synthase B chain [K02109]
* SZO_11690: ATP synthase C chain [K02110]
* SZO_11650: ATP synthase alpha chain [K02111; EC 7.1.2.2, 7.2.2.1]
* SZO_11630: ATP synthase beta chain [K02112; EC 7.1.2.2, 7.2.2.1]
* SZO_11660: putative ATP synthase delta chain [K02113]
* SZO_11620: ATP synthase epsilon chain [K02114]
* SZO_11640: ATP synthase gamma chain [K02115]
* SZO_13390: glucosamine-6-phosphate isomerase [K02564; EC 3.5.99.6]
* SZO_00910: putative penicillin-binding protein 1B [K03693]
* SZO_03950: putative penicillin-binding protein 1A [K05366; EC 2.4.99.28, 3.4.16.4]
* SZO_02750: putative D-alanyl-D-alanine carboxypeptidase [K07258; EC 3.4.16.4]
* SZO_02760: putative D-alanyl-D-alanine carboxypeptidase [K07258; EC 3.4.16.4]
* SZO_15820: putative D-alanyl-D-alanine carboxypeptidase [K07260; EC 3.4.17.14]
* SZO_01380: penicillin-binding protein 2a [K12555; EC 2.4.99.28, 3.4.16.4]
* SZO_03820: putative penicillin binding protein 2x [K12556]

Modules complete in this genome
* Cysteine biosynthesis, serine => cysteine (M00021)
* C10-C20 isoprenoid biosynthesis, bacteria (M00364)
* De novo purine biosynthesis, PRPP + glutamine => IMP (M00048)
* Adenine ribonucleotide biosynthesis, IMP => ADP,ATP (M00049)
* Guanine ribonucleotide biosynthesis, IMP => GDP,GTP (M00050)
* Pyrimidine ribonucleotide biosynthesis, UMP => UDP/UTP,CDP/CTP (M00052)
* Deoxyribonucleotide biosynthesis, ADP/GDP/CDP/UDP => dATP/dGTP/dCTP/dUTP (M00053)
* beta-Oxidation, acyl-CoA synthesis (M00086)
* C1-unit interconversion, prokaryotes (M00140)
* Glycolysis, core module involving three-carbon compounds (M00002)
* PRPP biosynthesis, ribose-5P => PRPP (M00005)
* Glycolysis (Embden-Meyerhof pathway), glucose => pyruvate (M00001)
* Pentose phosphate pathway, non-oxidative phase, fructose-6P => ribose-5P (M00007)
* Proline biosynthesis, glutamate => proline (M00015)
* Threonine biosynthesis, aspartate => homoserine => threonine (M00018)
* Coenzyme A biosynthesis, pantothenate => CoA (M00120)
* UDP-Glc biosynthesis, Glc => UDP-Glc (M00549)
* Ascorbate degradation, ascorbate => D-xylulose-5P (M00550)
* Galactose degradation, Leloir pathway, galactose => alpha-D-glucose-1P (M00632)
* UDP-Gal biosynthesis, Gal => UDP-Gal (M00554)
* F-type ATPase, prokaryotes and chloroplasts (M00157)
* Phosphate acetyltransferase-acetate kinase pathway, acetyl-CoA => acetate (M00579)
* Fatty acid biosynthesis, initiation (M00082)
* Fatty acid biosynthesis, elongation (M00083)
* Pyruvate oxidation, pyruvate => acetyl-CoA (M00307)
* Glycogen degradation, glycogen => glucose-6P (M00855)
* dTDP-L-Rha biosynthesis, Glc-1P => dTDP-L-Rha (M00793)
* Glycogen biosynthesis, glucose-1P => glycogen/starch (M00854)
* Pyrimidine deoxyribonucleotide biosynthesis, UDP => dTTP (M00938)
* UDP-GlcNAc biosynthesis, prokaryotes, Fru-6P => UDP-GlcNAc (M00909)
* UDP-MurNAc biosynthesis, Fru-6P => UDP-MurNAc (M00995)

Related pathways
* Glycolysis / Gluconeogenesis; Citrate cycle (TCA cycle); Pentose phosphate pathway; Pentose and glucuronate interconversions; Fructose and mannose metabolism; Galactose metabolism; Ascorbate and aldarate metabolism; Fatty acid biosynthesis; Fatty acid degradation; Oxidative phosphorylation; Arginine biosynthesis; Purine metabolism; Pyrimidine metabolism; Alanine, aspartate and glutamate metabolism; Glycine, serine and threonine metabolism; Monobactam biosynthesis; Cysteine and methionine metabolism; Valine, leucine and isoleucine degradation; Valine, leucine and isoleucine biosynthesis; Lysine biosynthesis; Lysine degradation; Arginine and proline metabolism; Carbapenem biosynthesis; Benzoate degradation; Tryptophan metabolism; Phenylalanine, tyrosine and tryptophan biosynthesis; Taurine and hypotaurine metabolism; Selenocompound metabolism; Cyanoamino acid metabolism; D-Amino acid metabolism; Glutathione metabolism; Starch and sucrose metabolism; Other glycan degradation; Amino sugar and nucleotide sugar metabolism; Streptomycin biosynthesis; Polyketide sugar unit biosynthesis; Acarbose and validamycin biosynthesis; O-Antigen nucleotide sugar biosynthesis; O-Antigen repeat unit biosynthesis; Exopolysaccharide biosynthesis; Peptidoglycan biosynthesis; Teichoic acid biosynthesis; Glycerolipid metabolism; Inositol phosphate metabolism; Glycerophospholipid metabolism; Sphingolipid metabolism; Pyruvate metabolism; Chloroalkane and chloroalkene degradation; Naphthalene degradation; Aminobenzoate degradation; Glyoxylate and dicarboxylate metabolism; Propanoate metabolism; Styrene degradation; Butanoate metabolism; One carbon pool by folate; Methane metabolism; Carbon fixation by Calvin cycle; Other carbon fixation pathways; Thiamine metabolism; Riboflavin metabolism; Vitamin B6 metabolism; Nicotinate and nicotinamide metabolism; Pantothenate and CoA biosynthesis; Biotin metabolism; Lipoic acid metabolism; Folate biosynthesis; Terpenoid backbone biosynthesis; Limonene degradation; Nitrogen metabolism; Sulfur metabolism
